One subsystem of AGORA2 Plesiomonas shigelloides 302 73, a genome-scale metabolic model of Plesiomonas shigelloides 302 73, version 2.01: 4 reactions and 4 genes.
Reactions are grouped by the subsystem they have in other AGORA2 strains.

reaction | equation | compartment | EC | gene rule | PMID
Aminobutyraldehyde Dehydrogenase | 4-Aminobutanal + H2O + NAD+ -> 4-Aminobutanoate + 2 H+ + NADH | cytoplasm | 1.2.1.-, 1.2.1.19, 1.2.1.3 | g.31988.CDS.2399 or g.31988.CDS.1358 or g.31988.CDS.128 | -
4-Aminobutyraldehyde:nad[c]+ oxidoreductase | 4-Aminobutanal + H2O + NADP+ <-> 4-Aminobutanoate + 2 H+ + NADPH | cytoplasm | 1.2.1.3 | g.31988.CDS.2399 | -
Aspartate 1-Decarboxylase | L-aspartate + H+ -> beta-alanine + CO2 | cytoplasm | 4.1.1.11, 4.1.1.15 | 1315976.3.927.peg | -
Beta-Aminopropion Aldehyde:NAD+ Oxidoreductase | beta-Aminopropion aldehyde + H2O + NAD+ -> beta-alanine + 2 H+ + NADH | cytoplasm | - | g.31988.CDS.2399 | -

Subsystem: Beta-alanine metabolism